One subsystem of EMBL GEMs Escherichia coli str K 12 substr MG1655, a genome-scale metabolic model of Escherichia coli str K 12 substr MG1655: 12 reactions and 16 genes.
The model file names no subsystems; reactions are grouped by the subsystem or pathway that their identifiers have in BiGG, VMH, KEGG or MetaCyc, so a group may be only a fragment of its pathway.

1. D-serine dehydrogenase
   NADP+ + D-Serine ⇌ 2-Aminomalonate semialdehyde + H+ + NADPH  (cytosol)
   Genes: NP_416057.1

2. L-serine dehydrogenase, EC 1.1.1.276
   NADP+ + L-Serine ⇌ 2-Aminomalonate semialdehyde + H+ + NADPH  (cytosol)
   Genes: NP_416057.1

3. Glycerate kinase, EC 2.7.1.31
   ATP + (R)-Glycerate → D-Glycerate 2-phosphate + ADP + H+  (cytosol)
   Genes: NP_417593.4

4. Phosphoglycerate dehydrogenase, EC 1.1.1.95
   3-Phospho-D-glycerate + NAD+ → 3-Phosphohydroxypyruvate + H+ + NADH  (cytosol)
   Genes: NP_417388.1

5. Phosphoserine transaminase, EC 2.6.1.52
   3-Phosphohydroxypyruvate + L-Glutamate → 2-Oxoglutarate + O-Phospho-L-serine  (cytosol)
   Genes: NP_415427.1

6. Phosphoserine phosphatase (L-serine), EC 3.1.3.3
   H2O + O-Phospho-L-serine → Phosphate + L-Serine  (cytosol)
   Genes: NP_417858.4 or NP_418805.1

7. Glycine hydroxymethyltransferase, reversible, EC 2.1.2.1
   L-Serine + 5,6,7,8-Tetrahydrofolate ⇌ Glycine + H2O + 5,10-Methylenetetrahydrofolate  (cytosol)
   Genes: NP_417046.1

8. Glycine C-acetyltransferase, EC 2.3.1.37
   Acetyl-CoA + Glycine ⇌ L-2-Amino-3-oxobutanoate + CoA  (cytosol)
   Genes: NP_418074.1

9. L-serine deaminase, EC 4.3.1.19
   L-Serine → Ammonium + Pyruvate  (cytosol)
   Genes: NP_416328.1 or NP_417277.1 or NP_418164.4 or NP_418220.1 or YP_026204.1

10. Phospho-L-serine phosphatase (periplasmic), EC 3.1.3.3
   H2O + O-Phospho-L-serine → Phosphate + L-Serine  (periplasm)
   Genes: NP_418479.1

11. D-serine deaminase, EC 4.3.1.18
   D-Serine → Ammonium + Pyruvate  (cytosol)
   Genes: NP_416867.1

12. L-threonine dehydrogenase, EC 1.1.1.103
   NAD+ + L-Threonine → L-2-Amino-3-oxobutanoate + H+ + NADH  (cytosol)
   Genes: NP_418073.1

Subsystem: Glycine and Serine Metabolism